Galactose metabolism in Klebsiella pneumoniae subsp pneumoniae KPNIH6
Subsystem of AGORA2 Klebsiella pneumoniae subsp pneumoniae KPNIH6, a genome-scale metabolic model of Klebsiella pneumoniae subsp pneumoniae KPNIH6, version 2.01. It holds 15 reactions and 26 genes.
Reactions are grouped by the subsystem they have in other AGORA2 strains.

- 6-Phospho-D-galactose <-> D-Tagatose 6-phosphate in the cytoplasm. galactose-6-phosphate isomerase (EC 5.3.1.26), encoded by WP_002888357.1 or KPNIH6_RS21705.
- Galactitol 1-phosphate + NAD+ <-> H+ + NADH + D-Tagatose 6-phosphate in the cytoplasm. Galactitol-1-phosphate dehydrogenase (EC 1.1.1.251), encoded by WP_002918123.1 or KPNIH6_RS25230 or KPNIH6_RS25230 or WP_002918123.1.
- D-Galactonate -> 2-Dehydro-3-deoxy-D-galactonate + H2O in the cytoplasm. galactonate dehydratase (EC 4.2.1.6), encoded by KPNIH6_RS16840 or KPNIH6_RS16840.
- 2-Dehydro-3-deoxy-D-galactonate + ATP -> 2-Dehydro-3-deoxy-D-galactonate 6-phosphate + ADP + H+ in the cytoplasm. 2-dehydro-3-deoxygalactonokinase (EC 2.7.1.58), encoded by KPNIH6_RS16850 or KPNIH6_RS21080.
- 2-Dehydro-3-deoxy-D-galactonate 6-phosphate <-> Glyceraldehyde 3-phosphate + Pyruvate in the cytoplasm. 2-dehydro-3-deoxy-6-phosphogalactonate aldolase (EC 4.1.2.21), encoded by KPNIH6_RS21085 or KPNIH6_RS16845 or KPNIH6_RS25695.
- D-Tagatose 1,6-biphosphate <-> Dihydroxyacetone phosphate + Glyceraldehyde 3-phosphate in the cytoplasm. Tagatose-bisphosphate aldolase (EC 4.1.2.40), encoded by KPNIH6_RS10025.
- Galactitol 1-phosphate + NAD+ <-> L-Tagatose 6-phosphate + NADH in the cytoplasm. galactitol-1-phosphate:NAD+ oxidoreductase, encoded by WP_002918123.1 or KPNIH6_RS25230.
- 3-Ketolactose + H2O <-> 3-Keto-beta-D-galactose + beta D-glucose in the cytoplasm. 3-Ketolactose galactohydrolase, encoded by WP_002892001.1 or KPNIH6_RS04125 or KPNIH6_RS16250 or KPNIH6_RS22770.
- H2O + Lactose -> D-Galactose + D-glucose in the cytoplasm. b-galactosidase (EC 3.2.1.23), encoded by KPNIH6_RS04125 or KPNIH6_RS22770 or KPNIH6_RS16250 or WP_002892001.1 or KPNIH6_RS22770 or KPNIH6_RS16250 or KPNIH6_RS04125 or WP_002892001.1.
- ATP + D-Galactose -> ADP + D-galactopyranose 1-phosphate + H+ in the cytoplasm. Galactokinase (EC 2.7.1.6), encoded by KPNIH6_RS11800 or WP_002895144.1.
- D-galactopyranose 1-phosphate + H+ + UTP <-> Diphosphate + UDP-D-galactose(2-) in the cytoplasm. Galactose-1-Phosphate Uridylyltransferase (EC 2.7.7.10, 2.7.7.64), encoded by KPNIH6_RS11805 or WP_002895147.1.
- UDPglucose <-> UDP-D-galactose(2-) in the cytoplasm. UDPglucose 4-Epimerase (EC 5.1.3.2), encoded by KPNIH6_RS11810 or WP_002895150.1.
- D-galactopyranose 1-phosphate + UDPglucose <-> D-Glucose 1-phosphate + UDP-D-galactose(2-) in the cytoplasm. UDPglucose-Hexose-1-Phosphate Uridylyltransferase (EC 2.7.7.12), no gene assigned.
- D-Glucose 1-phosphate + H+ + UTP <-> Diphosphate + UDPglucose in the cytoplasm. UTP-Glucose-1-Phosphate Uridylyltransferase (EC 2.7.7.9), encoded by KPNIH6_RS10830 or WP_002910105.1 or KPNIH6_RS11250.
- 1,4-Lactone + H2O <-> 4-Hydroxyacid + H+ in the cytoplasm. 1,4-Lactone hydroxyacylhydrolase, encoded by WP_002889433.1 or WP_002910438.1.